One subsystem of AGORA2 Enterococcus faecalis TR161, a genome-scale metabolic model of Enterococcus faecalis TR161, version 2.01: 12 reactions and 6 genes.

reaction | equation | compartment | EC | gene rule | PMID
1-deoxy-D-xylulose 5-phosphate synthase | Glyceraldehyde 3-phosphate + proton + Pyruvate → Carbon dioxide + 1-deoxy-D-xylulose 5-phosphate | cytosol | 4.1.3.37 | - | -
1-deoxy-D-xylulose reductoisomerase | 1-deoxy-D-xylulose 5-phosphate + proton + Nicotinamide adenine dinucleotide phosphate - reduced → 2-C-methyl-D-erythritol 4-phosphate + Nicotinamide adenine dinucleotide phosphate | cytosol | 1.1.1.267 | - | -
2-C-methyl-D-erythritol 4-phosphate cytidylyltransferase | 2-C-methyl-D-erythritol 4-phosphate + CTP + proton → 4-(cytidine 5-diphospho)-2-C-methyl-D-erythritol + Diphosphate | cytosol | 2.7.7.60 | WQ5_RS12960 | -
4-(cytidine 5-diphospho)-2-C-methyl-D-erythritol kinase | 4-(cytidine 5-diphospho)-2-C-methyl-D-erythritol + ATP → 2-phospho-4-(cytidine 5-diphospho)-2-C-methyl-D-erythritol + ADP + proton | cytosol | 2.7.1.148 | WQ5_RS04415 | -
2-C-methyl-D-erythritol 2,4-cyclodiphosphate synthase | 2-phospho-4-(cytidine 5-diphospho)-2-C-methyl-D-erythritol → 2-C-methyl-D-erythritol 2,4-cyclodiphosphate + CMP | cytosol | 4.6.1.12 | WQ5_RS04370 | -
2C-methyl-D-erythritol 2,4 cyclodiphosphate dehydratase | 2-C-methyl-D-erythritol 2,4-cyclodiphosphate + Nicotinamide adenine dinucleotide - reduced → 1-hydroxy-2-methyl-2-(E)-butenyl 4-diphosphate + Water + Nicotinamide adenine dinucleotide | cytosol | 1.17.7.1 | - | -
1-hydroxy-2-methyl-2-(E)-butenyl 4-diphosphate reductase (dmpp) | 1-hydroxy-2-methyl-2-(E)-butenyl 4-diphosphate + proton + Nicotinamide adenine dinucleotide - reduced → Dimethylallyl diphosphate + Water + Nicotinamide adenine dinucleotide | cytosol | 1.17.1.2 | - | -
geranylgeranyltranstransferase | 2-trans,6-trans,10-trans-geranylgeranyl diphosphate(3-) + Isopentenyl diphosphate → all-trans-Pentaprenyl diphosphate + Diphosphate | cytosol | 2.5.1.81 | (WQ5_RS12370 or WQ5_RS17960) or WQ5_RS17955 | -
trans-pentaprenyltranstransferase | Isopentenyl diphosphate + all-trans-Pentaprenyl diphosphate → all-trans-Hexaprenyl diphosphate + Diphosphate | cytosol | 2.5.1.90 | (WQ5_RS12370 or WQ5_RS17960) or WQ5_RS17955 | -
trans-hexaprenyltranstransferase | all-trans-Hexaprenyl diphosphate + Isopentenyl diphosphate → all-trans-Heptaprenyl diphosphate + Diphosphate | cytosol | 2.5.1.30 | (WQ5_RS12370 or WQ5_RS17960) and WQ5_RS17955 | -
all-trans-Heptaprenyltransferase | all-trans-Heptaprenyl diphosphate + Isopentenyl diphosphate → all-trans-Octaprenyl diphosphate + Diphosphate | cytosol | 2.5.1.90 | - | -
prenyl transferase | Farnesyl diphosphate + 4 Isopentenyl diphosphate → all-trans-Heptaprenyl diphosphate + 4 Diphosphate | cytosol | 2.5.1.30 | - | -

Genes: WQ5_RS04415, WQ5_RS12370, WQ5_RS17960, WQ5_RS17955, WQ5_RS04370, WQ5_RS12960

Subsystem: Terpenoid backbone biosynthesis